Sphingomonas_sp__Leaf357_SEED_model (roschlec/phdproject), a genome-scale metabolic model of Sphingomonas sp. Leaf357: subsystems with one or two reactions
The model file names no subsystems; reactions are grouped by the subsystem or pathway that their identifiers have in BiGG, VMH, KEGG or MetaCyc, so a group may be only a fragment of its pathway.

1. UDP apiose apigenin 7 O beta D glucoside 2 O beta D apiofuranosyltransferase, EC 2.4.2.25
   UDP-apiose + Cosmetin ⇌ UDP + Apiin  (cytosol_0)
   Genes: fig|1736350.4.peg.1364
2. S Adenosyl L methionine 5 7 4 trihydroxyflavone 4 O methyltransferase, EC 2.1.1.75
   S-Adenosyl-L-methionine + Apigenin ⇌ S-Adenosyl-homocysteine + H+ + Acacetin  (cytosol_0)
   Genes: fig|1736350.4.peg.290
Subsystem: Flavone and flavonol biosynthesis

1. cyclohexane 1 2 dione acylhydrolase decyclizing, EC 3.7.1.11
   H+ + 6-Oxohexanoate ⇌ H2O + Cyclohexan-1,2-dione  (cytosol_0)
   Genes: fig|1736350.4.peg.1342
2. Cyclohexylamine:oxygen oxidoreductase (deaminating), EC 1.4.3.12
   H2O + O2 + Cyclohexanamine ⇌ NH3 + H2O2 + Cyclohexanone  (cytosol_0)
   Genes: fig|1736350.4.peg.394
Subsystem: Caprolactam degradation

1. Guanosine aminohydrolase, EC 3.5.4.15
   H2O + H+ + Guanosine ⇌ NH3 + Xanthosine  (cytosol_0)
   Genes: fig|1736350.4.peg.2268
Subsystem: superpathway of purines degradation in plants

1. Spermidine putrescine 4 aminobutyltransferase propane 1 3 diamine forming, EC 2.5.1.44, 2.5.1.45
   Putrescine + Spermidine ⇌ 1,3-Propanediamine + Homospermidine  (cytosol_0)
   Genes: fig|1736350.4.peg.245
Subsystem: homospermidine biosynthesis

1. sn glycerol 3 phosphate ubiquinone 8 oxidoreductase, EC 1.1.5.3, 1.1.99.5
   Glycerol-3-phosphate + Ubiquinone-8 → Glycerone-phosphate + Ubiquinol-8  (cytosol_0)
   Genes: fig|1736350.4.peg.2791
2. anaerobic glycerol 3 phosphate dehydrogenase, EC 1.1.5.3, 1.1.99.5
   Glycerol-3-phosphate + 2-Demethylmenaquinone 8 → Glycerone-phosphate + 2-Demethylmenaquinol 8  (cytosol_0)
   Genes: fig|1736350.4.peg.2791
Subsystem: glycerol-3-phosphate to cytochrome bo oxidase electron transfer

1. diphosphate phosphohydrolase, EC 3.6.1.1
   H2O + PPi → 2 Phosphate + H+  (cytosol_0)
   Genes: fig|1736350.4.peg.10
Subsystem: (aminomethyl)phosphonate degradation

1. Putrescine:putrescine 4-aminobutyltransferase (ammonia-forming), EC 2.5.1.44
   2 Putrescine ⇌ NH3 + Homospermidine  (cytosol_0)
   Genes: fig|1736350.4.peg.245
Subsystem: Tropane, piperidine and pyridine alkaloid biosynthesis

1. CTP:ethanolamine-phosphate cytidylyltransferase, EC 2.7.7.14
   CTP + Ciliatine ⇌ PPi + H+ + CMPciliatine  (cytosol_0)
   Genes: fig|1736350.4.peg.3090
2. rxn02962, EC 4.99.1.-
   H2O2 + Ciliatine ⇌ Phosphate + H+ + Aminoethanol  (cytosol_0)
   Genes: fig|1736350.4.peg.642 or fig|1736350.4.peg.1909
Subsystem: Phosphonate and phosphinate metabolism

1. rxn03872, EC 3.1.2.-, 3.7.1.21
   H2O + 6-Oxo-2-hydroxycyclohexane-1-carboxyl-CoA ⇌ H+ + 3-Hydroxypimelyl-CoA  (cytosol_0)
   Genes: fig|1736350.4.peg.1805
Subsystem: anaerobic aromatic compound degradation (Thauera aromatica)

1. Fe2 NAD oxidoreductase, EC 1.16.1.7
   NAD + H+ + 2 Fe2+ ⇌ NADH + 2 fe3  (cytosol_0)
   Genes: fig|1736350.4.peg.543
Subsystem: iron reduction and absorption

1. galactarate hydro lyase 5 dehydro 4 deoxy D glucarate forming, EC 4.2.1.42
   D-Mucic acid → H2O + 5-Dehydro-4-deoxy-D-glucarate  (cytosol_0)
   Genes: fig|1736350.4.peg.1784 or fig|1736350.4.peg.665
Subsystem: Ascorbate and aldarate metabolism

1. rxn07892, EC 1.14.12.-
   NADH + O2 + H+ + Fluorobenzene ⇌ NAD + 4-Fluorocyclohexadiene-cis,cis-1,2-diol  (cytosol_0)
   Genes: fig|1736350.4.peg.2550
2. rxn07893, EC 1.14.12.-
   NADH + O2 + H+ + Fluorobenzene ⇌ NAD + 1-Fluorocyclohexadiene-cis,cis-1,2-diol  (cytosol_0)
   Genes: fig|1736350.4.peg.2550
Subsystem: Fluorobenzoate degradation

1. 2-deoxy-D-gluconate 3-dehydrogenase, EC 1.1.1.125
   NAD + 2-Deoxy-D-gluconate ⇌ NADH + H+ + 3-Dehydro-2-deoxy-D-gluconate  (cytosol_0)
   Genes: fig|1736350.4.peg.791
Subsystem: 2-deoxy-D-glucose 6-phosphate degradation

1. N D 1 carboxyethyl beta alanine NAD oxidoreductase beta alanine forming, EC 1.5.1.26
   H2O + NAD + beta-Alanopine ⇌ NADH + Pyruvate + H+ + beta-Alanine  (cytosol_0)
   Genes: fig|1736350.4.peg.1417
Subsystem: pyruvate fermentation to opines

1. 3S citryl CoA oxaloacetate lyase acetyl CoA forming, EC 4.1.3.34
   (3S)-Citryl-CoA ⇌ Acetyl-CoA + Oxaloacetate + H+  (cytosol_0)
   Genes: fig|1736350.4.peg.520
2. Succinate:(acceptor) oxidoreductase, EC 1.3.99.1
   Fumarate + FADH2 → FAD + Succinate + H+  (cytosol_0)
   Genes: fig|1736350.4.peg.1479 or fig|1736350.4.peg.1480 or (unknown gene and fig|1736350.4.peg.1481 and fig|1736350.4.peg.1488)
Subsystem: Carbon fixation pathways in prokaryotes

1. UDP N acetyl D mannosamine N acetyl beta D glucosaminyldiphosphoundecaprenol beta 1 4 N acetylmannosaminyltransferase, EC 2.4.1.187
   UDP-N-acetyl-D-mannosamine + Undecaprenyl diphospho N-acetyl-glucosamine ⇌ UDP + N-Acetyl-beta-D-mannosaminyl-1,4-N-acetyl-D- glucosaminyldiphosphoundecaprenol  (cytosol_0)
   Genes: fig|1736350.4.peg.1581
Subsystem: poly(ribitol phosphate) wall teichoic acid biosynthesis I (B. subtilis)

1. (5-Glutamyl)-peptide:amino-acid 5-glutamyltransferase, EC 2.3.2.2
   L-Glutamate + L-3-Cyanoalanine ⇌ H2O + gamma-Glutamyl-beta-cyanoalanine  (cytosol_0)
   Genes: fig|1736350.4.peg.1724
2. (Z)-phenylacetaldehyde-oxime hydro-lyase, EC 4.99.1.7
   (Z)-Phenylacetaldehyde oxime ⇌ H2O + Benzyl cyanide  (cytosol_0)
   Genes: fig|1736350.4.peg.1612
Subsystem: Cyanoamino acid metabolism

1. anhydrotetracycline,NADPH:oxygen oxidoreductase (6-hydroxylating), EC 1.14.13.38
   NADPH + O2 + H+ + Anhydrotetracycline ⇌ H2O + NADP + 12-Dehydrotetracycline  (cytosol_0)
   Genes: fig|1736350.4.peg.2475
Subsystem: Tetracycline biosynthesis

1. 3beta-Hydroxyandrost-5-en-17-one 3-sulfate sulfohydrolase, EC 3.1.6.2
   H2O + Dehydroepiandrosterone sulfate ⇌ Sulfate + H+ + DHA  (cytosol_0)
   Genes: fig|1736350.4.peg.3323 or fig|1736350.4.peg.3324
Subsystem: Steroid hormone biosynthesis

1. 2,5-Dihydro-5-oxofuran-2-acetate lyase (decyclizing), EC 5.5.1.1
   Muconolactone ⇌ H+ + cis,cis-Muconate  (cytosol_0)
   Genes: fig|1736350.4.peg.164
Subsystem: catechol degradation to beta-ketoadipate

1. acyl CoA sn glycerol 3 phosphate 1 O acyltransferase, EC 2.3.1.15
   Glycerol-3-phosphate + strcoa → CoA + 1-octadecanoyl-sn-glycerol 3-phosphate  (cytosol_0)
   Genes: fig|1736350.4.peg.516 and unknown gene
Subsystem: superpathway of phospholipid biosynthesis I (bacteria)

1. rxn03762, EC 2.5.1.66
   L-Arginine + Glyceraldehyde3-phosphate ⇌ Phosphate + H+ + L-N2-(2-Carboxyethyl)arginine  (cytosol_0)
   Genes: fig|1736350.4.peg.249
Subsystem: Clavulanic acid biosynthesis

1. toluene 4 sulfonate NADH oxygen oxidoreductase 3 4 hydroxylating sulfite forming, EC 1.14.12.-
   NADH + O2 + H+ + Tosylate ⇌ NAD + Sulfite + 4-Methylcatechol  (cytosol_0)
   Genes: fig|1736350.4.peg.2550
2. (3S)-3-Hydroxyacyl-CoA:NAD+ oxidoreductase, EC 1.1.1.35
   NAD + (Hydroxymethylphenyl)succinyl-CoA ⇌ NADH + H+ + Benzoylsuccinyl-CoA  (cytosol_0)
   Genes: fig|1736350.4.peg.2047 or fig|1736350.4.peg.198
Subsystem: Toluene degradation

1. (S)-3-Hydroxybutanoyl-CoA:NADP+ oxidoreductase, EC 1.1.1.157, 1.1.1.36
   NADP + 3-Hydroxybutanoyl-CoA ⇌ NADPH + 2 H+ + Acetoacetyl-CoA  (cytosol_0)
   Genes: fig|1736350.4.peg.198
Subsystem: acetyl-CoA fermentation to butanoate II

1. UDP galactose:undecaprenyl-phosphate galactose phosphotransferase, EC 2.7.8.6
   UDP-galactose + Undecaprenylphosphate ⇌ UMP + alpha-D-Galactosyl-diphosphoundecaprenol  (cytosol_0)
   Genes: fig|1736350.4.peg.1564 or fig|1736350.4.peg.1780
Subsystem: succinoglycan biosynthesis

1. S Adenosyl L methionine 16 methoxy 2 3 dihydro 3 hydroxytabersonine N methyltransferase, EC 2.1.1.99
   S-Adenosyl-L-methionine + 16-Methoxy-2,3-dihydro-3-hydroxytabersonine ⇌ S-Adenosyl-homocysteine + H+ + Deacetoxyvindoline  (cytosol_0)
   Genes: fig|1736350.4.peg.2741
Subsystem: Indole alkaloid biosynthesis

1. ornithine racemase, EC 5.1.1.10, 5.1.1.12, 5.1.1.9
   Ornithine ⇌ D-Ornithine  (cytosol_0)
   Genes: fig|1736350.4.peg.2047
2. arginine racemase, EC 5.1.1.9
   L-Arginine ⇌ D-Arginine  (cytosol_0)
   Genes: fig|1736350.4.peg.2047
Subsystem: D-Arginine and D-ornithine metabolism

1. Superoxide:superoxide oxidoreductase, EC 1.15.1.1
   2 H+ + 2 O2- → O2 + H2O2  (cytosol_0)
   Genes: fig|1736350.4.peg.3434 or fig|1736350.4.peg.1920
Subsystem: superoxide radicals degradation

1. GTP 7,8-8,9-dihydrolase, EC 3.5.4.16
   H2O + GTP → Formate + H+ + 7,8-Dihydroneopterin 3'-triphosphate  (cytosol_0)
   Genes: fig|1736350.4.peg.3562
2. 1,4-dihydroxy-2-naphthoate octaprenyltransferase, EC 2.5.1.74
   Farnesylfarnesylgeraniol + 1-4-Dihydroxy-2-naphthoate → CO2 + 2-Demethylmenaquinol 8 + PPi  (cytosol_0)
   Genes: unknown gene
Subsystem: superpathway of chorismate metabolism

1. Choline sulfate sulfohydrolase, EC 3.1.6.6
   H2O + Choline sulfate → Sulfate + H+ + Choline  (cytosol_0)
   Genes: fig|1736350.4.peg.3324 or fig|1736350.4.peg.3323
Subsystem: choline-O-sulfate degradation

1. beta-D-Glucosyl-2-coumarinate glucohydrolase, EC 3.2.1.21
   H2O + beta-D-Glucosyl-2-coumarinate ⇌ D-Glucose + 2-Coumarinate  (cytosol_0)
   Genes: fig|1736350.4.peg.2199 or fig|1736350.4.peg.2200
Subsystem: Phenylpropanoid biosynthesis

1. trans-3-Chloro-2-propene-1-ol:NAD+ oxidoreductase, EC 1.1.1.1
   NAD + trans-3-Chloro-2-propene-1-ol ⇌ NADH + H+ + 3-Chloroallyl aldehyde  (cytosol_0)
   Genes: fig|1736350.4.peg.981 or fig|1736350.4.peg.1528 or fig|1736350.4.peg.2039
2. cis-3-Chloro-2-propene-1-ol:NAD+ oxidoreductase, EC 1.1.1.1
   NAD + cis-3-Chloro-2-propene-1-ol ⇌ NADH + H+ + cis-3-Chloroallyl aldehyde  (cytosol_0)
   Genes: fig|1736350.4.peg.981 or fig|1736350.4.peg.1528 or fig|1736350.4.peg.2039
Subsystem: Chloroalkane and chloroalkene degradation

1. carbonate hydro lyase carbon dioxide forming, EC 4.2.1.1
   H+ + H2CO3 ⇌ H2O + CO2  (cytosol_0)
   Genes: fig|1736350.4.peg.1739 or fig|1736350.4.peg.2379
Subsystem: Nitrogen metabolism

1. Farnesyl diphosphate Isopentenyl diphosphate farnesyl cistransferase, EC 2.5.1.-
   Isopentenyldiphosphate + Farnesyldiphosphate → PPi + H+ + trans,trans,cis-Geranylgeranyl diphosphate  (cytosol_0)
   Genes: fig|1736350.4.peg.2348
Subsystem: rubber biosynthesis

1. dimethylallyl-diphosphate:leachianone-G 2''-dimethylallyltransferase, EC 2.5.1.71
   DMAPP + Leachianone G ⇌ PPi + H+ + Sophoraflavanone G  (cytosol_0)
   Genes: fig|1736350.4.peg.3552
Subsystem: sophoraflavanone G biosynthesis

1. S-(hydroxymethyl)glutathione:NADP+ oxidoreductase, EC 1.1.1.284
   NADP + S-(Hydroxymethyl)glutathione ⇌ NADPH + H+ + S-Formylglutathione  (cytosol_0)
   Genes: fig|1736350.4.peg.3052
Subsystem: formaldehyde oxidation II (glutathione-dependent)

1. rxn11040, EC 1.1.1.343, 1.1.1.44
   NAD + 6-Phospho-D-gluconate ⇌ NADH + CO2 + D-Ribulose5-phosphate  (cytosol_0)
   Genes: fig|1736350.4.peg.3058
Subsystem: heterolactic fermentation

1. CTP:N-methylethanolamine-phosphate cytidylyltransferase, EC 2.7.7.57
   CTP + N-Methylethanolamine phosphate ⇌ PPi + CDP-N-methylethanolamine  (cytosol_0)
   Genes: fig|1736350.4.peg.2375
Subsystem: superpathway of phospholipid biosynthesis II (plants)

1. F1 ATPase, EC 3.6.3.14, 7.1.2.2
   ADP [cytosol_0] + Phosphate [cytosol_0] + 4 H+ [extracellular_0] ⇌ H2O [cytosol_0] + ATP [cytosol_0] + 3 H+ [cytosol_0]
   Genes: fig|1736350.4.peg.1663 and fig|1736350.4.peg.1661 and unknown gene and fig|1736350.4.peg.1662 and fig|1736350.4.peg.1664 and fig|1736350.4.peg.1660 and unknown gene and fig|1736350.4.peg.1445 and unknown gene
Subsystem: ATP biosynthesis

1. S-adenosyl-L-methionine:uroporphyrinogen-III C-methyltransferase, EC 2.1.1.107
   S-Adenosyl-L-methionine + UroporphyrinogenIII ⇌ S-Adenosyl-homocysteine + H+ + Precorrin 1  (cytosol_0)
   Genes: fig|1736350.4.peg.1909 or fig|1736350.4.peg.642
2. S-adenosyl-L-methionine:precorrin-1 C-methyltransferase, EC 2.1.1.107
   S-Adenosyl-L-methionine + Precorrin 1 ⇌ S-Adenosyl-homocysteine + Precorrin 2  (cytosol_0)
   Genes: fig|1736350.4.peg.642 or fig|1736350.4.peg.1909
Subsystem: adenosylcobalamin biosynthesis II (aerobic)

1. alanine racemase, EC 5.1.1.1
   L-Alanine ⇌ D-Alanine  (cytosol_0)
   Genes: fig|1736350.4.peg.1612
2. D-AlanineD-Alanine ligase (ADP-forming), EC 6.3.2.4
   2 D-Alanine + ATP → ADP + Ala-Ala + H+ + Phosphate  (cytosol_0)
   Genes: unknown gene
Subsystem: D-Alanine metabolism

1. rxn03740, EC 1.14.12.-
   NADH + O2 + H+ + Ethylenzene ⇌ NAD + cis-1,2-Dihydro-3-ethylcatechol  (cytosol_0)
   Genes: fig|1736350.4.peg.2550
Subsystem: Ethylbenzene degradation

1. Penicillin hydrolase, EC 3.5.2.6
   H2O + Penam ⇌ H+ + Penicilloic acid  (cytosol_0)
   Genes: fig|1736350.4.peg.47 or fig|1736350.4.peg.1465 or fig|1736350.4.peg.919 or fig|1736350.4.peg.396 or fig|1736350.4.peg.150 or fig|1736350.4.peg.3196
Subsystem: Penicillin and cephalosporin biosynthesis

1. dihydronicotinamide adenine dinucleotide coenzyme Q reductase, EC 1.6.5.2, 1.6.5.3, 1.6.5.9
   NADH + H+ + Ubiquinone-8 → NAD + Ubiquinol-8  (cytosol_0)
   Genes: fig|1736350.4.peg.991 or fig|1736350.4.peg.1319
2. fumarate reductase complex ie FRD involved in anaerobic respiration repressed in aerobic respiration, EC 1.3.5.1, 1.3.99.1
   Succinate + Ubiquinone-8 ⇌ Fumarate + Ubiquinol-8  (cytosol_0)
   Genes: fig|1736350.4.peg.1481 or (fig|1736350.4.peg.1479 and fig|1736350.4.peg.1480 and unknown genes or (fig|1736350.4.peg.1481 and fig|1736350.4.peg.1488)
Subsystem: aerobic respiration I (cytochrome c)

1. 3-Ketolactose galactohydrolase, EC 3.2.1.23
   H2O + 3-Ketolactose ⇌ beta-D-Glucose + 3-Keto-beta-D-galactose  (cytosol_0)
   Genes: fig|1736350.4.peg.2197 or fig|1736350.4.peg.2493 or fig|1736350.4.peg.1542 or fig|1736350.4.peg.3191 or fig|1736350.4.peg.3311
Subsystem: lactose degradation II

1. geranylgeranyl diphosphate isopentenyl diphosphate transtransferase, EC 2.5.1.81
   Isopentenyldiphosphate + Geranylgeranyl diphosphate → PPi + H+ + pendp  (cytosol_0)
   Genes: fig|1736350.4.peg.1295
Subsystem: ophiobolin F biosynthesis

1. Trichloroethanol:NAD+ oxidoreductase, EC 1.1.1.1
   NADH + H+ + Chloral hydrate ⇌ H2O + NAD + Trichloroethanol  (cytosol_0)
   Genes: fig|1736350.4.peg.2039 or fig|1736350.4.peg.981 or fig|1736350.4.peg.1528
Subsystem: Metabolism of xenobiotics by cytochrome P450

1. CMP N acetylneuraminate alpha N acetylneuraminyl 2 3 beta D galactoside alpha 2 8 N acetylneuraminyltransferase, EC 2.4.99.8
   CMP-N-acetylneuraminate + GM3 ⇌ CMP + H+ + GD3  (cytosol_0)
   Genes: fig|1736350.4.peg.1295
2. D Galactosyl N acetyl D galactosaminyl N acetylneuraminyl D galactosyl D glucosylceramide galactohydrolase, EC 3.2.1.23
   H2O + GM1 ⇌ Galactose + GM2  (cytosol_0)
   Genes: fig|1736350.4.peg.3311 or fig|1736350.4.peg.1542 or fig|1736350.4.peg.3191 or fig|1736350.4.peg.2197 or fig|1736350.4.peg.2493
Subsystem: Glycosphingolipid biosynthesis - ganglio series

1. trans 2 hexenoyl CoA reductase NAD, EC 1.3.1.44
   NADH + H+ + (2E)-Hexenoyl-CoA → NAD + Hexanoyl-CoA  (cytosol_0)
   Genes: fig|1736350.4.peg.1023 or fig|1736350.4.peg.1520
Subsystem: pyruvate fermentation to hexanol (engineered)

1. Retinol:NAD+ oxidoreductase, EC 1.1.1.1, 1.1.1.105
   NAD + Retinol ⇌ NADH + H+ + Retinal  (cytosol_0)
   Genes: fig|1736350.4.peg.2039 or fig|1736350.4.peg.981 or fig|1736350.4.peg.1528
Subsystem: Retinol metabolism

1. 2-Isopentenyl-diphosphate:ATP delta2-isopentenyltransferase, EC 2.5.1.-, 2.5.1.112
   ATP + DMAPP ⇌ PPi + H+ + Isopentenyl-ATP  (cytosol_0)
   Genes: fig|1736350.4.peg.130
2. 2-Isopentenyl-diphosphate:ADP delta2-isopentenyltransferase, EC 2.5.1.-, 2.5.1.112
   ADP + DMAPP ⇌ PPi + H+ + Isopentenyl-ADP  (cytosol_0)
   Genes: fig|1736350.4.peg.130
Subsystem: Zeatin biosynthesis

1. acyl coenzyme A ligase, EC 6.2.1.3
   ATP + CoA + ocdca → PPi + AMP + H+ + strcoa  (cytosol_0)
   Genes: fig|1736350.4.peg.1043 or fig|1736350.4.peg.1723 or fig|1736350.4.peg.2050 or fig|1736350.4.peg.2672 or fig|1736350.4.peg.955 or fig|1736350.4.peg.1224 or fig|1736350.4.peg.1021 or fig|1736350.4.peg.1384 or fig|1736350.4.peg.899 or fig|1736350.4.peg.1314 or fig|1736350.4.peg.1539 or fig|1736350.4.peg.3486 or fig|1736350.4.peg.889
2. acyl coenzyme A ligase, EC 6.2.1.3
   ATP + CoA + Myristic acid → PPi + AMP + H+ + Myristoyl-CoA  (cytosol_0)
   Genes: fig|1736350.4.peg.955 or fig|1736350.4.peg.2672 or fig|1736350.4.peg.2050 or fig|1736350.4.peg.1723 or fig|1736350.4.peg.1043 or fig|1736350.4.peg.889 or fig|1736350.4.peg.3486 or fig|1736350.4.peg.1314 or fig|1736350.4.peg.1539 or fig|1736350.4.peg.1384 or fig|1736350.4.peg.899 or fig|1736350.4.peg.1224 or fig|1736350.4.peg.1021
Subsystem: long-chain fatty acid activation

1. rxn04658, EC 1.2.1.-
   NADPH + H+ + N2-Acetyl-L-aminoadipyl-delta-phosphate → NADP + Phosphate + N2-Acetyl-L-aminoadipate semialdehyde  (cytosol_0)
   Genes: fig|1736350.4.peg.1948
Subsystem: L-lysine biosynthesis V

1. 2E 6E farnesyl diphosphate lyase 3E 6E alpha farnesene forming, EC 4.2.3.46
   Farnesyldiphosphate ⇌ PPi + H+ + alpha-Farnesene  (cytosol_0)
   Genes: fig|1736350.4.peg.1261
Subsystem: Sesquiterpenoid and triterpenoid biosynthesis

1. biuret amidohydrolase, EC 3.5.1.84
   H2O + Biuret ⇌ NH3 + Allophanate  (cytosol_0)
   Genes: fig|1736350.4.peg.2419
Subsystem: Atrazine degradation

1. 2 Oxoglutarate dehydrogenase complex, EC 1.2.1.M9, 1.2.4.2, 1.8.1.4
   NAD + CoA + 2-Oxoglutarate ⇌ NADH + CO2 + Succinyl-CoA  (cytosol_0)
   Genes: fig|1736350.4.peg.1494 or fig|1736350.4.peg.1496 or fig|1736350.4.peg.1495
Subsystem: superpathway of cytosolic glycolysis (plants), pyruvate dehydrogenase and TCA cycle

1. arsenite transporter via uniport
   Arsenite [cytosol_0] ⇌ Arsenite [extracellular_0]
   Genes: fig|1736350.4.peg.2519 or fig|1736350.4.peg.2688
Subsystem: arsenic detoxification (mammals)

1. S dihydroorotate quinone oxidoreductase, EC 1.3.3.1, 1.3.5.2
   S-Dihydroorotate + Ubiquinone-8 → Orotate + Ubiquinol-8  (cytosol_0)
   Genes: fig|1736350.4.peg.1725
Subsystem: superpathway of histidine, purine, and pyrimidine biosynthesis

1. 3-mercaptopyruvate:cyanide sulfurtransferase, EC 2.8.1.2
   HCN + Mercaptopyruvate ⇌ Pyruvate + H+ + Thiocyanate  (cytosol_0)
   Genes: fig|1736350.4.peg.3004
Subsystem: L-cysteine degradation III

1. D glucose 6 phosphate NADP 1 oxidoreductase, EC 1.1.1.363, 1.1.1.49
   NADP + D-glucose-6-phosphate ⇌ NADPH + H+ + 6-phospho-D-glucono-1-5-lactone  (cytosol_0)
   Genes: fig|1736350.4.peg.2448
Subsystem: pentose phosphate pathway (oxidative branch) I

1. S adenosyl L methionine S adenosyl L methionine 3 amino 3 carboxypropyltransferase, EC 2.5.1.43
   3 S-Adenosyl-L-methionine ⇌ 4 H+ + 3 5-Methylthioadenosine + Nicotianamine  (cytosol_0)
   Genes: fig|1736350.4.peg.2864 or fig|1736350.4.peg.2277
Subsystem: 2'-deoxymugineic acid phytosiderophore biosynthesis

1. D arabinose 5 phosphate aldose ketose isomerase, EC 5.3.1.13
   D-Ribulose5-phosphate → D-Arabinose5-phosphate  (cytosol_0)
   Genes: unknown gene
Subsystem: superpathway of (Kdo)2-lipid A biosynthesis

1. heptosyltransferase I (LPS core synthesis), EC 2.4.-.-
   3 H+ + kdo2-lipid a + ADP-L-glycero-D-manno-heptose → ADP + heptosyl-kdo2-lipidA  (cytosol_0)
   Genes: unknown gene
2. heptosyltransferase II (LPS core synthesis), EC 2.-.-.-
   ADP-L-glycero-D-manno-heptose + heptosyl-kdo2-lipidA → heptosyl-heptosyl-kdo2-lipidA + ADP  (cytosol_0)
   Genes: unknown gene
Subsystem: Lipid A-core biosynthesis (E. coli K-12)